AGORA2 Bacteroides sp 20 3: Galactose metabolism
Organism: Bacteroides sp 20 3
4 reactions and 14 genes.

1. UTP-Glucose-1-Phosphate Uridylyltransferase, EC 2.7.7.9
   D-Glucose 1-phosphate + H+ + UTP <=> Diphosphate + UDPglucose  (cytosol)
   MetaNetX MNXR69105

2. UDPglucose 4-Epimerase, EC 5.1.3.2
   UDPglucose <=> UDP-D-galactose(2-)  (cytosol)
   Genes: 469591.4.peg.3604
   KEGG R00291; MetaNetX MNXR105057

3. b-galactosidase, EC 3.2.1.23
   H2O + Lactose => D-Galactose + D-glucose  (cytosol)
   Genes: (469591.4.peg.1147 and 469591.4.peg.2164 and 469591.4.peg.3639) or (469591.4.peg.120 and 469591.4.peg.121) or 469591.4.peg.1920 or 469591.4.peg.2275 or 469591.4.peg.2837 or 469591.4.peg.3273 or (469591.4.peg.4829 and 469591.4.peg.4830) or 469591.4.peg.98
   MetaNetX MNXR93705

4. Galactokinase, EC 2.7.1.6
   ATP + D-Galactose => ADP + D-galactopyranose 1-phosphate + H+  (cytosol)
   Genes: 469591.4.peg.1631
   MetaNetX MNXR32659